pyrimidine ribonucleosides salvage III in an organism or community that the file does not name
Subsystem of GCA_014931415.1 (dienerlab/2026_strain_course), a genome-scale metabolic model of an organism or community that the file does not name. It holds 3 reactions and 2 genes.

1. Uridine ribohydrolase (rxn00797_c0), EC 3.2.2.3
   H2O + Uridine <-> Uracil + D-Ribose  (cytosol)
   Genes: CP063121_1_1761 or CP063121_1_996

2. Uridine ribohydrolase (rxn15118_c0), EC 3.2.2.3
   H2O + Uridine <-> Uracil + beta-D-Ribofuranose  (cytosol)
   Genes: CP063121_1_1761 or CP063121_1_996

3. Cytidine ribohydrolase (rxn01541_c0), EC 3.2.2.3
   H2O + Cytidine <-> D-Ribose + Cytosine  (cytosol)
   Genes: CP063121_1_1761 or CP063121_1_996